Pathway: Nonribosomal peptide structures - Bacillus subtilis PY79
KEGG pathway bsp01054
Organism: Bacillus subtilis PY79 (Prokaryotes > Bacteria > Bacilli > Bacillus)
Derived from the reference map by orthology, which does not show that the pathway is active here.
Only part of this genome's gene assignments is listed here.
Class: Metabolism > Metabolism of terpenoids and polyketides

Genes:
  U712_01805: Surfactin synthase subunit 1 [K15654]
  U712_01815: Surfactin synthase subunit 3 [K15656]
  U712_09655: plipastatin/fengycin lipopeptide synthetase A [K15664]
